Pyrimidine metabolism in Clostridium bolteae 90A9
Subsystem of EMBL GEMs Clostridium bolteae 90A9, a genome-scale metabolic model of Clostridium bolteae 90A9. It holds 4 reactions and 4 genes.
The model file names no subsystems; reactions are grouped by the subsystem or pathway that their identifiers have in BiGG, VMH, KEGG or MetaCyc, so a group may be only a fragment of its pathway.

- DCMP + H+ + H2O ⇌ DUMP + Ammonium in the cytosol. DCMP deaminase (EC 3.5.4.12), encoded by HMPREF1085_RS17665 [WP_002566702_1].
- CTP + H+ + H2O → Ammonium + UTP in the cytosol. DCTP deaminase (EC 3.5.4.13), encoded by dcd [WP_002576112_1].
- Cytosine + Alpha-D-Ribose 1-phosphate → Cytidine + Phosphate in the cytosol. Pyrimidine-nucleoside phosphorylase (cytosine) (EC 2.4.2.2), encoded by HMPREF1085_RS08475 [WP_002575021_1].
- ITP + Uridine → H+ + IDP + UMP in the cytosol. Uridine kinase (ITP:Uridine) (EC 2.7.1.48), encoded by HMPREF1085_RS08340 [WP_002574997_1].